# Nucleotide metabolism - Hartmannibacter diazotrophicus
KEGG pathway hdi01232
Organism: Hartmannibacter diazotrophicus (Prokaryotes > Bacteria > Alphaproteobacteria > Hartmannibacter)
Projected from a reference pathway through KEGG orthologs, so not all of it need apply to this organism.
Class: Pathway map

Guanine ribonucleotide biosynthesis, IMP => GDP,GTP (module M00050, complete in this genome):
(1) IMP => Xanthosine 5'-phosphate. IMP + NAD+ + H2O <=> Xanthosine 5'-phosphate + NADH + H+ (R01130, EC 1.1.1.205). Catalysed by IMP dehydrogenase: guaB (HDIA_1623).
(2) Xanthosine 5'-phosphate => GMP. ATP + Xanthosine 5'-phosphate + Ammonia <=> AMP + Diphosphate + GMP (R01230, EC 6.3.5.2). Catalysed by GMP synthase (glutamine-hydrolysing): guaA (HDIA_1628), HDIA_3709. Alternatively: ATP + Xanthosine 5'-phosphate + L-Glutamine + H2O <=> AMP + Diphosphate + GMP + L-Glutamate (R01231, EC 6.3.5.2). Catalysed by GMP synthase (glutamine-hydrolysing): guaA, HDIA_3709.
(3) GMP <=> GDP. ATP + GMP <=> ADP + GDP (R00332, EC 2.7.4.8). Catalysed by guanylate kinase: gmk (HDIA_1823).
(4) GDP <=> GTP. ATP + GDP <=> ADP + GTP (R00330, EC 2.7.4.6). Catalysed by nucleoside-diphosphate kinase: ndk (HDIA_2788).

Pyrimidine ribonucleotide biosynthesis, UMP => UDP/UTP,CDP/CTP (module M00052, complete in this genome):
(1) UMP <=> UDP. ATP + UMP <=> ADP + UDP (R00158, EC 2.7.4.22). Catalysed by uridylate kinase: pyrH (HDIA_1396).
(2) UDP <=> UTP. ATP + UDP <=> ADP + UTP (R00156, EC 2.7.4.6). Catalysed by nucleoside-diphosphate kinase: ndk.
(3) UTP => CTP. ATP + UTP + Ammonia <=> ADP + Orthophosphate + CTP (R00571, EC 6.3.4.2). Catalysed by CTP synthase: pyrG (HDIA_1524). Alternatively: ATP + UTP + L-Glutamine + H2O <=> ADP + Orthophosphate + CTP + L-Glutamate (R00573, EC 6.3.4.2). Catalysed by CTP synthase: pyrG.
(4) CTP <=> CDP. ATP + CDP <=> ADP + CTP (R00570, EC 2.7.4.6). Catalysed by nucleoside-diphosphate kinase: ndk.

Adenine ribonucleotide degradation, AMP => Urate (module M00958, complete in this genome):
(1) AMP => IMP. Reaction R00181. No gene is listed for this step.
(2) IMP => Inosine. IMP + H2O <=> Inosine + Orthophosphate (R01126, EC 3.1.3.5). Catalysed by 5'/3'-nucleotidase: surE (HDIA_2416); 5'-nucleotidase / UDP-sugar diphosphatase: yfkN (HDIA_0969).
(3) From the substrate of step 1: AMP => Adenosine. AMP + H2O <=> Adenosine + Orthophosphate (R00183, EC 3.1.3.5). Catalysed by 5'/3'-nucleotidase: surE; 5'-nucleotidase / UDP-sugar diphosphatase: yfkN.
(4) Adenosine => Inosine. Adenosine + H2O <=> Inosine + Ammonia (R01560, EC 3.5.4.4). Catalysed by adenosine deaminase: HDIA_0667; purine-nucleoside/S-methyl-5'-thioadenosine phosphorylase / adenosine deaminase: yfiH (HDIA_3522).
(5) Inosine <=> Hypoxanthine. Inosine + Orthophosphate <=> Hypoxanthine + alpha-D-Ribose 1-phosphate (R01863, EC 2.4.2.1). Catalysed by purine-nucleoside phosphorylase: punA (HDIA_0661); purine-nucleoside/S-methyl-5'-thioadenosine phosphorylase / adenosine deaminase: yfiH.
(6) Hypoxanthine => Xanthine. Hypoxanthine + NAD+ + H2O <=> Xanthine + NADH + H+ (R01768, EC 1.17.1.4). Catalysed by xanthine dehydrogenase YagR molybdenum-binding subunit: xdhA (HDIA_0390); xanthine dehydrogenase YagS FAD-binding subunit: hcrB (HDIA_0391); xanthine dehydrogenase small subunit: hcrC (HDIA_2943); xanthine dehydrogenase large subunit: mop (HDIA_2942); xanthine dehydrogenase YagT iron-sulfur-binding subunit: coxS (HDIA_0392).
(7) Xanthine => Urate. Xanthine + NAD+ + H2O <=> Urate + NADH + H+ (R02103, EC 1.17.1.4). Catalysed by xanthine dehydrogenase YagR molybdenum-binding subunit: xdhA; xanthine dehydrogenase YagS FAD-binding subunit: hcrB; xanthine dehydrogenase small subunit: hcrC; xanthine dehydrogenase large subunit: mop; xanthine dehydrogenase YagT iron-sulfur-binding subunit: coxS.

Adenine ribonucleotide biosynthesis, IMP => ADP,ATP (module M00049, complete in this genome):
(1) IMP => N6-(1,2-Dicarboxyethyl)-AMP. GTP + IMP + L-Aspartate <=> GDP + Orthophosphate + N6-(1,2-Dicarboxyethyl)-AMP (R01135, EC 6.3.4.4). Catalysed by adenylosuccinate synthase: purA (HDIA_3585).
(2) N6-(1,2-Dicarboxyethyl)-AMP => AMP. N6-(1,2-Dicarboxyethyl)-AMP <=> Fumarate + AMP (R01083, EC 4.3.2.2). Catalysed by adenylosuccinate lyase: purB (HDIA_2576).
(3) AMP <=> ADP. ATP + AMP <=> 2 ADP (R00127, EC 2.7.4.3). Catalysed by adenylate kinase: adk (HDIA_2511).
(4) ADP <=> ATP. ATP + NDP <=> ADP + Nucleoside triphosphate (R00331, EC 2.7.4.6). Catalysed by nucleoside-diphosphate kinase: ndk.

Deoxyribonucleotide biosynthesis, ADP/GDP/CDP/UDP => dATP/dGTP/dCTP/dUTP (module M00053, partly present):
(1) ADP => dADP. dADP + Thioredoxin disulfide + H2O <=> Thioredoxin + ADP (R02017, EC 1.17.4.1). Catalysed by ribonucleoside-diphosphate reductase alpha chain: nrdJ_1 (HDIA_0846), nrdJ_2 (HDIA_1872).
(2) dADP <=> dATP. ATP + dADP <=> ADP + dATP (R01137, EC 2.7.4.6). Catalysed by nucleoside-diphosphate kinase: ndk.
(3) New starting compound: GDP => dGDP. dGDP + Thioredoxin disulfide + H2O <=> GDP + Thioredoxin (R02019, EC 1.17.4.1). Catalysed by ribonucleoside-diphosphate reductase alpha chain: nrdJ_1, nrdJ_2.
(4) dGDP <=> dGTP. ATP + dGDP <=> ADP + dGTP (R01857, EC 2.7.4.6). Catalysed by nucleoside-diphosphate kinase: ndk.
(5) New starting compound: CDP => dCDP. dCDP + Thioredoxin disulfide + H2O <=> Thioredoxin + CDP (R02024, EC 1.17.4.1). Catalysed by ribonucleoside-diphosphate reductase alpha chain: nrdJ_1, nrdJ_2.
(6) dCDP <=> dCTP. ATP + dCDP <=> ADP + dCTP (R02326, EC 2.7.4.6). Catalysed by nucleoside-diphosphate kinase: ndk.
(7) New starting compound: UDP <=> dUDP. dUDP + Thioredoxin disulfide + H2O <=> Thioredoxin + UDP (R02018, EC 1.17.4.1). Catalysed by ribonucleoside-diphosphate reductase alpha chain: nrdJ_1, nrdJ_2.
(8) dUDP <=> dUTP. ATP + dUDP <=> ADP + dUTP (R02331, EC 2.7.4.6). Catalysed by nucleoside-diphosphate kinase: ndk.

Pyrimidine deoxyribonucleotide biosynthesis, UDP => dTTP (module M00938, partly present):
(1) UDP <=> dUDP. Reaction R02018 (nrdJ_1, nrdJ_2), as in step 7 of module M00053.
(2) dUDP <=> dUTP. Reaction R02331 (ndk), as in step 8 of module M00053.
(3) dUTP => dUMP. dUTP + H2O <=> dUMP + Diphosphate (R02100, EC 3.6.1.23). Catalysed by dUTP diphosphatase: dut (HDIA_0180).
(4) dUMP => dTMP. dUMP + 5,10-Methylenetetrahydrofolate <=> Dihydrofolate + dTMP (R02101, EC 2.1.1.45). Catalysed by thymidylate synthase: thyA (HDIA_2879).
(5) dTMP => dTDP. ATP + dTMP <=> ADP + dTDP (R02094, EC 2.7.4.9). Catalysed by dTMP kinase: tmk (HDIA_2381).
(6) dTDP <=> dTTP. ATP + dTDP <=> ADP + dTTP (R02093, EC 2.7.4.6). Catalysed by nucleoside-diphosphate kinase: ndk.

Guanine ribonucleotide degradation, GMP => Urate (module M00959, partly present):
(1) GMP => Guanosine. GMP + H2O <=> Guanosine + Orthophosphate (R01227, EC 3.1.3.5). Catalysed by 5'/3'-nucleotidase: surE; 5'-nucleotidase / UDP-sugar diphosphatase: yfkN.
(2) Guanosine <=> Guanine. Guanosine + Orthophosphate <=> Guanine + alpha-D-Ribose 1-phosphate (R02147, EC 2.4.2.1). Catalysed by purine-nucleoside phosphorylase: punA; purine-nucleoside/S-methyl-5'-thioadenosine phosphorylase / adenosine deaminase: yfiH.
(3) Guanine => Xanthine. Reaction R01676. No gene is listed for this step.
(4) Xanthine => Urate. Reaction R02103 (xdhA, hcrB, hcrC, mop, coxS), as in step 7 of module M00958.

Further reactions:
* AMP => Adenine. AMP + H2O <=> Adenine + D-Ribose 5-phosphate (R00182, EC 3.2.2.4). Catalysed by AMP nucleosidase: amn (HDIA_1132).
* Adenine => Hypoxanthine. Adenine + H2O <=> Hypoxanthine + Ammonia (R01244, EC 3.5.4.2). Catalysed by adenine deaminase: adeC (HDIA_1557).
* Hypoxanthine => IMP. IMP + Diphosphate <=> Hypoxanthine + 5-Phospho-alpha-D-ribose 1-diphosphate (R01132, EC 2.4.2.8). Catalysed by hypoxanthine phosphoribosyltransferase: hpt (HDIA_4372).
* dGTP => Deoxyguanosine. dGTP + H2O <=> Deoxyguanosine + Triphosphate (R01856, EC 3.1.5.1). Catalysed by dGTPase: dgt (HDIA_2405).
* dGMP => Deoxyguanosine. dGMP + H2O <=> Deoxyguanosine + Orthophosphate (R01968, EC 3.1.3.5, 3.1.3.89). Catalysed by 5'/3'-nucleotidase: surE; 5'-nucleotidase: HDIA_1180; 5'-nucleotidase / UDP-sugar diphosphatase: yfkN.
* Deoxyguanosine <=> Guanine. Deoxyguanosine + Orthophosphate <=> Guanine + 2-Deoxy-D-ribose 1-phosphate (R01969, EC 2.4.2.1). Catalysed by purine-nucleoside phosphorylase: punA.
* Guanine => GMP. GMP + Diphosphate <=> Guanine + 5-Phospho-alpha-D-ribose 1-diphosphate (R01229, EC 2.4.2.22, 2.4.2.8). Catalysed by hypoxanthine phosphoribosyltransferase: hpt; xanthine phosphoribosyltransferase: gpt (HDIA_2550).
* dGMP <=> dGDP. ATP + dGMP <=> ADP + dGDP (R02090, EC 2.7.4.8). Catalysed by guanylate kinase: gmk.
* Cytosine => Uracil. Cytosine + H2O <=> Uracil + Ammonia (R00974, EC 3.5.4.1). Catalysed by cytosine/creatinine deaminase: codA_1 (HDIA_3048), codA_2 (HDIA_3395), codA_3 (HDIA_4702).
* Uracil => UMP. UMP + Diphosphate <=> Uracil + 5-Phospho-alpha-D-ribose 1-diphosphate (R00966, EC 2.4.2.9). Catalysed by uracil phosphoribosyltransferase: upp (HDIA_0670).
* UMP => Uridine. UMP + H2O <=> Uridine + Orthophosphate (R00963, EC 3.1.3.5). Catalysed by 5'/3'-nucleotidase: surE; 5'-nucleotidase / UDP-sugar diphosphatase: yfkN.
* CMP => Cytidine. CMP + H2O <=> Cytidine + Orthophosphate (R00511, EC 3.1.3.5). Catalysed by 5'/3'-nucleotidase: surE; 5'-nucleotidase / UDP-sugar diphosphatase: yfkN.
* CMP <=> CDP. ATP + CMP <=> ADP + CDP (R00512, EC 2.7.4.25). Catalysed by CMP/dCMP kinase: cmk (HDIA_4584).
* Cytidine => Uridine. Cytidine + H2O <=> Uridine + Ammonia (R01878, EC 3.5.4.5). Catalysed by cytidine deaminase: cdd (HDIA_0660).
* dUMP => dUDP. ATP + dUMP <=> ADP + dUDP (R02098, EC 2.7.4.9). Catalysed by dTMP kinase: tmk.
* dUMP => Deoxyuridine. dUMP + H2O <=> Deoxyuridine + Orthophosphate (R02102, EC 3.1.3.5, 3.1.3.89). Catalysed by 5'/3'-nucleotidase: surE; 5'-nucleotidase: HDIA_1180; 5'-nucleotidase / UDP-sugar diphosphatase: yfkN.
* dCMP => Deoxycytidine. dCMP + H2O <=> Deoxycytidine + Orthophosphate (R01664, EC 3.1.3.5, 3.1.3.89). Catalysed by 5'/3'-nucleotidase: surE; 5'-nucleotidase: HDIA_1180; 5'-nucleotidase / UDP-sugar diphosphatase: yfkN.
* dCMP <=> dCDP. ATP + dCMP <=> ADP + dCDP (R01665, EC 2.7.4.25). Catalysed by CMP/dCMP kinase: cmk.
* Deoxycytidine => Deoxyuridine. Deoxycytidine + H2O <=> Deoxyuridine + Ammonia (R02485, EC 3.5.4.5). Catalysed by cytidine deaminase: cdd.
* dCTP => dUTP. dCTP + H2O <=> dUTP + Ammonia (R02325, EC 3.5.4.13). Catalysed by dCTP deaminase: dcd (HDIA_0575).
* dTMP => Thymidine. dTMP + H2O <=> Thymidine + Orthophosphate (R01569, EC 3.1.3.5, 3.1.3.89). Catalysed by 5'/3'-nucleotidase: surE; 5'-nucleotidase: HDIA_1180; 5'-nucleotidase / UDP-sugar diphosphatase: yfkN.
* Thymidine <=> Thymine. Thymidine + Orthophosphate <=> Thymine + 2-Deoxy-D-ribose 1-phosphate (R01570, EC 2.4.2.4). Catalysed by thymidine phosphorylase: deoA (HDIA_0662).
* dTTP => dTMP. dTTP + H2O <=> dTMP + Diphosphate (R11323, EC 3.6.1.9, 3.6.1.-). Catalysed by nucleoside triphosphate diphosphatase: mazG (HDIA_2330); nucleoside triphosphate pyrophosphatase: yhdE (HDIA_0793), maf (HDIA_4651).
* Adenosine <=> Adenine. Adenosine + Orthophosphate <=> Adenine + alpha-D-Ribose 1-phosphate (R01561, EC 2.4.2.1). Catalysed by purine-nucleoside phosphorylase: punA; purine-nucleoside/S-methyl-5'-thioadenosine phosphorylase / adenosine deaminase: yfiH.
* Xanthine => Xanthosine 5'-phosphate. Xanthosine 5'-phosphate + Diphosphate <=> Xanthine + 5-Phospho-alpha-D-ribose 1-diphosphate (R02142, EC 2.4.2.22, 2.4.2.8). Catalysed by hypoxanthine phosphoribosyltransferase: hpt; xanthine phosphoribosyltransferase: gpt.
* Xanthosine 5'-phosphate => Xanthosine. Xanthosine 5'-phosphate + H2O <=> Xanthosine + Orthophosphate (R02719, EC 3.1.3.5). Catalysed by 5'/3'-nucleotidase: surE; 5'-nucleotidase / UDP-sugar diphosphatase: yfkN.
* Xanthosine <=> Xanthine. Xanthosine + Orthophosphate <=> Xanthine + alpha-D-Ribose 1-phosphate (R02297, EC 2.4.2.1). Catalysed by purine-nucleoside phosphorylase: punA.
* ATP => AMP. ATP + H2O <=> AMP + Diphosphate (R00087, EC 3.6.1.9). Catalysed by nucleoside triphosphate diphosphatase: mazG.
* GTP => GMP. GTP + H2O <=> GMP + Diphosphate (R00426, EC 3.6.1.9). Catalysed by nucleoside triphosphate diphosphatase: mazG.
* UTP => UMP. UTP + H2O <=> UMP + Diphosphate (R00662, EC 3.6.1.9, 3.6.1.-). Catalysed by nucleoside triphosphate diphosphatase: mazG; nucleoside triphosphate pyrophosphatase: yhdE, maf.
* CTP => CMP. CTP + H2O <=> CMP + Diphosphate (R00515, EC 3.6.1.9, 3.6.1.-). Catalysed by nucleoside triphosphate diphosphatase: mazG; nucleoside triphosphate pyrophosphatase: yhdE, maf.
* XTP => Xanthosine 5'-phosphate. XTP + H2O <=> Xanthosine 5'-phosphate + Diphosphate (R02720, EC 3.6.1.66). Catalysed by XTP/dITP diphosphohydrolase: HDIA_4804.
* dIDP <=> dITP. ATP + dIDP <=> ADP + dITP (R03530, EC 2.7.4.6). Catalysed by nucleoside-diphosphate kinase: ndk.
* dITP => 2'-Deoxyinosine 5'-phosphate. dITP + H2O <=> 2'-Deoxyinosine 5'-phosphate + Diphosphate (R03531, EC 3.6.1.66). Catalysed by XTP/dITP diphosphohydrolase: HDIA_4804.
* 2'-Deoxyinosine 5'-phosphate => Deoxyinosine. 2'-Deoxyinosine 5'-phosphate + H2O <=> Deoxyinosine + Orthophosphate (R12958, EC 3.1.3.5, 3.1.3.89). Catalysed by 5'/3'-nucleotidase: surE; 5'-nucleotidase: HDIA_1180; 5'-nucleotidase / UDP-sugar diphosphatase: yfkN.
* Deoxyinosine <=> Hypoxanthine. Deoxyinosine + Orthophosphate <=> Hypoxanthine + 2-Deoxy-D-ribose 1-phosphate (R02748, EC 2.4.2.1). Catalysed by purine-nucleoside phosphorylase: punA.
* IDP <=> ITP. ATP + IDP <=> ADP + ITP (R00722, EC 2.7.4.6). Catalysed by nucleoside-diphosphate kinase: ndk.
* dAMP <=> dADP. ATP + dAMP <=> ADP + dADP (R01547, EC 2.7.4.3). Catalysed by adenylate kinase: adk.
* dAMP => Deoxyadenosine. dAMP + H2O <=> Deoxyadenosine + Orthophosphate (R02088, EC 3.1.3.5, 3.1.3.89). Catalysed by 5'/3'-nucleotidase: surE; 5'-nucleotidase: HDIA_1180; 5'-nucleotidase / UDP-sugar diphosphatase: yfkN.
* Deoxyadenosine => Deoxyinosine. Deoxyadenosine + H2O <=> Deoxyinosine + Ammonia (R02556, EC 3.5.4.4). Catalysed by adenosine deaminase: HDIA_0667.
* Deoxyadenosine <=> Adenine. Deoxyadenosine + Orthophosphate <=> Adenine + 2-Deoxy-D-ribose 1-phosphate (R02557, EC 2.4.2.1). Catalysed by purine-nucleoside phosphorylase: punA.

Modules complete in this genome:
* Adenine ribonucleotide biosynthesis, IMP => ADP,ATP (M00049)
* Guanine ribonucleotide biosynthesis, IMP => GDP,GTP (M00050)
* Pyrimidine ribonucleotide biosynthesis, UMP => UDP/UTP,CDP/CTP (M00052)
* Adenine ribonucleotide degradation, AMP => Urate (M00958)
